Vitamins and Cofactor Biosynthesis in Streptomyces gilvigriseus MUSC 26
Subsystem of EMBL GEMs Streptomyces gilvigriseus MUSC 26, a genome-scale metabolic model of Streptomyces gilvigriseus MUSC 26. It holds 7 reactions and 8 genes.
The model file names no subsystems; reactions are grouped by the subsystem or pathway that their identifiers have in BiGG, VMH, KEGG or MetaCyc, so a group may be only a fragment of its pathway.

- CoA + H2O -> 2 H+ + Pantetheine 4'-phosphate + Adenosine 3',5'-bisphosphate in the cytosol. Acyl Carrier Protein Synthase (EC 3.6.1.-), encoded by WP_071656160.1.
- Chorismate + H+ + IMP + Phosphoenolpyruvate -> CO2 + 2 Phosphate + Pyruvate + Futalosine in the cytosol. Futalosine synthase, encoded by WP_071654998.1.
- H2O + Futalosine -> Hypoxanthine + De-hypoxanthine futalosine in the cytosol. Futalosine hydrolase (EC 3.2.2.26), encoded by WP_071656948.1.
- 2 S-Adenosyl-L-methionine + 2 Flavodoxin reduced + De-hypoxanthine futalosine -> 2 5'-Deoxyadenosine + 2 Flavodoxin semi oxidized + 2 L-Methionine + Cyclic de-hypoxanthine futalosine in the cytosol. Dehypoxanthinylfutalosine cyclase, encoded by WP_071654994.1 or WP_071654999.1.
- Cyclic de-hypoxanthine futalosine -> 1,4-Dihydroxy-2-naphthoate + D-Glyceraldehyde in the cytosol. 1,4-dihydroxy-6-naphthoate synthase, encoded by WP_071656949.1.
- 2-C-methyl-D-erythritol 2,4-cyclodiphosphate + H+ + Ferredoxin (reduced form 4:2) -> 1-hydroxy-2-methyl-2-(E)-butenyl 4-diphosphate + H2O + Ferredoxin (oxidized form 4:2) in the cytosol. 2C-methyl-D-erythritol 2,4 cyclodiphosphate dehydratase, encoded by WP_071658668.1.
- 3 FAD + Protoporphyrinogen IX -> 3 FADH2 + Protoporphyrin in the cytosol. Protoporphyrinogen oxidase (anaerobic, FAD), encoded by WP_071658175.1.